palmitoleate biosynthesis I (from (5Z)-dodec-5-enoate) in an organism that the file does not name
Subsystem of Halo-GEM_v1 (Halo-GEM), a genome-scale metabolic model of an organism that the file does not name. It holds 8 reactions and 4 genes.

1. 3-oxo-cis-Delta7-tetradecenoyl-[acp] synthase, EC 2.3.1.179, 2.3.1.41
   Cis-Delta5-dodecenoyl-ACPs + Malonyl-acyl-carrierprotein- + H+ => 3-oxo-cis-D7-tetradecenoyl-ACPs + Acyl carrier protein + CO2  (cytosol)
   Genes: TD01GL000147

2. 3-oxo-cis-Delta7-tetradecenoyl-[acp] reductase, EC 1.1.1.100
   3-oxo-cis-D7-tetradecenoyl-ACPs + NADPH + H+ => 3-hydroxy-cis-D7-tetraecenoyl-ACPs + NADP+  (cytosol)
   Genes: TD01GL002267

3. 3-hydroxy cis Delta7-tetradecenoyl-[acp] dehydratase, EC 4.2.1.59
   3-hydroxy-cis-D7-tetraecenoyl-ACPs => Trans-D2-cis-D7-tetradecenoyl-ACPs + H2O  (cytosol)
   Genes: TD01GL000534

4. cis-Delta7-tetradecenoyl-[acp]:NAD+ oxidoreductase, EC 1.3.1.9
   NADH + H+ + Trans-D2-cis-D7-tetradecenoyl-ACPs => Cis-Delta7-tetradecenoyl-ACPs + NAD+  (cytosol)
   Genes: TD01GL002067

5. 3-oxo-cis-Delta9-hexadecenoyl-[acp] synthase, EC 2.3.1.179, 2.3.1.41
   Cis-Delta7-tetradecenoyl-ACPs + Malonyl-acyl-carrierprotein- + H+ => 3-oxo-cis-D9-hexadecenoyl-ACPs + Acyl carrier protein + CO2  (cytosol)
   Genes: TD01GL000147

6. 3-oxo-cis-Delta9-hexadecenoyl-[acp] reductase, EC 1.1.1.100
   3-oxo-cis-D9-hexadecenoyl-ACPs + NADPH + H+ => 3-hydroxy-cis-D9-hexaecenoyl-ACPs + NADP+  (cytosol)
   Genes: TD01GL002267

7. 3-hydroxy cis Delta9-hexadecenoyl-[acp] dehydratase, EC 4.2.1.59
   3-hydroxy-cis-D9-hexaecenoyl-ACPs => O-[S-(2E,9Z-hexadecadienoylpantetheine)-4'-phosphoryl]-L-serine residue + H2O  (cytosol)
   Genes: TD01GL000534

8. palmitoleoyl-[acp]:NAD+ oxidoreductase, EC 1.3.1.9
   NADH + H+ + O-[S-(2E,9Z-hexadecadienoylpantetheine)-4'-phosphoryl]-L-serine residue => NAD+ + O-(S-9Z-hexadecenoylpantetheine-4'-phosphoryl)-L-serine residue  (cytosol)
   Genes: TD01GL002067